Organism: Escherichia coli K-12 MG1655
Source: ECMDB

Reactions of these enzymes among the pathway's metabolites:
1. Dihydroxyacetone phosphate + Hydrogen Ion + NADPH => NADP + Glycerol 3-phosphate; enzyme: Glycerol-3-phosphate dehydrogenase [NAD(P)+] (gpsA)
2. DG(19:1(9Z)/18:1(9Z)/0:0) + Hydrogen Ion + Cytidine triphosphate => Pyrophosphate + CDP-DG(19:1(9Z)/18:1(9Z)); enzyme: Phosphatidate cytidylyltransferase (cdsA)
3. CDP-DG(19:1(9Z)/18:1(9Z)) + Glycerol 3-phosphate => Hydrogen Ion + Cytidine monophosphate + PGP(18:1(9Z)/18:1(9Z)); enzyme: CDP-diacylglycerol--glycerol-3-phosphate 3-phosphatidyltransferase (pgsA)
4. CDP-DG(19:1(9Z)/18:1(9Z)) + Glycerol 3-phosphate => PGP(16:0/16:0) + Cytidine monophosphate + Hydrogen Ion; enzyme: CDP-diacylglycerol--glycerol-3-phosphate 3-phosphatidyltransferase (pgsA)
5. PGP(16:0/16:0) + Water => PG(15:0/16:1) + Phosphate; enzyme: Phosphatidylglycerophosphatase A (pgpA), Phosphatidylglycerophosphatase B (pgpB)
6. CDP-DG(19:1(9Z)/18:1(9Z)) + L-Serine => PS(17:0/16:0) + Cytidine monophosphate + Hydrogen Ion; enzyme: CDP-diacylglycerol--serine O-phosphatidyltransferase (pssA)

Proteins:
1-acyl-sn-glycerol-3-phosphate acyltransferase (plsC, b3018, P26647); Acyl carrier protein (acpP, b1094, P0A6A8); CDP-diacylglycerol--glycerol-3-phosphate 3-phosphatidyltransferase (pgsA, b1912, P0ABF8); CDP-diacylglycerol--serine O-phosphatidyltransferase (pssA, b2585, P23830); Cardiolipin synthase C (clsC, b1046, P75919); Glycerol-3-phosphate acyltransferase (plsB, b4041, P0A7A7); Glycerol-3-phosphate dehydrogenase [NAD(P)+] (gpsA, b3608, P0A6S7); Phosphatidate cytidylyltransferase (cdsA, b0175, P0ABG1); Phosphatidylglycerophosphatase A (pgpA, b0418, P18200); Phosphatidylglycerophosphatase B (pgpB, b1278, P0A924); Phosphatidylserine decarboxylase proenzyme (psd, b4160, P0A8K1)

Metabolites:
CDP-DG(19:1(9Z)/18:1(9Z)); CL(16:1(9Z)/15:0cyclo/17:0cycw7c/15:0cyclo); Carbon dioxide; Coenzyme A; Cytidine monophosphate; Cytidine triphosphate; DG(19:1(9Z)/18:1(9Z)/0:0); Dihydroxyacetone phosphate; Ethanolamine; Glycerol 3-phosphate; Hydrogen ion; L-Serine; LPA(18:1(9Z)/0:0); NADP; NADPH; Octadecenoyl-CoA (N-C18:1CoA); PE(15:0/17:0cycw7c); PG(15:0/16:1); PGP(16:0/16:0); PGP(18:1(9Z)/18:1(9Z)); PS(17:0/16:0); PS(19:iso/18:1(9Z)); Phosphate; Pyrophosphate; Stearoyl-CoA; Water

Pathway: phospholipid biosynthesis CL(16:1(9Z)/15:0cyclo/17:0cycw7c/15:0cyclo) (PW001457)